Tyrosine metabolism - Yersinia pestis Pestoides F (biovar Antiqua)
KEGG pathway ypp00350
Organism: Yersinia pestis Pestoides F (biovar Antiqua) (Prokaryotes > Bacteria > Enterobacteria > Yersinia)
The steps and any description are KEGG's general ones. This genome's genes are matched to them by orthology.
Class: Metabolism > Amino acid metabolism

Homoprotocatechuate degradation, homoprotocatechuate => 2-oxohept-3-enedioate (module M00533, complete in this genome):
(1) 3,4-Dihydroxyphenylacetate <=> 2-Hydroxy-5-carboxymethylmuconate semialdehyde. 3,4-Dihydroxyphenylacetate + Oxygen <=> 2-Hydroxy-5-carboxymethylmuconate semialdehyde (R03303, EC 1.13.11.15). Catalysed by 3,4-dihydroxyphenylacetate 2,3-dioxygenase: YPDSF_1359.
(2) 2-Hydroxy-5-carboxymethylmuconate semialdehyde <=> 5-Carboxymethyl-2-hydroxymuconate. 2-Hydroxy-5-carboxymethylmuconate semialdehyde + NAD+ + H2O <=> 5-Carboxymethyl-2-hydroxymuconate + NADH + H+ (R04418, EC 1.2.1.60). Catalysed by 5-carboxymethyl-2-hydroxymuconic-semialdehyde dehydrogenase: YPDSF_1360.
(3) 5-Carboxymethyl-2-hydroxymuconate <=> 5-Carboxy-2-oxohept-3-enedioate (R04379, EC 5.3.3.10). Catalysed by 5-carboxymethyl-2-hydroxymuconate isomerase: YPDSF_1358.
(4) 5-Carboxy-2-oxohept-3-enedioate => 2-Hydroxyhepta-2,4-dienedioate. 5-Carboxy-2-oxohept-3-enedioate <=> 2-Hydroxyhepta-2,4-dienedioate + CO2 (R04380, EC 4.1.1.68). Catalysed by 5-oxopent-3-ene-1,2,5-tricarboxylate decarboxylase / 2-hydroxyhepta-2,4-diene-1,7-dioate isomerase: YPDSF_1361, YPDSF_1362.
(5) 2-Hydroxyhepta-2,4-dienedioate <=> 2-Oxohept-3-enedioate. 2-Oxohept-3-enedioate <=> 2-Hydroxyhepta-2,4-dienedioate (R04134, EC 5.3.3.-). Catalysed by 5-oxopent-3-ene-1,2,5-tricarboxylate decarboxylase / 2-hydroxyhepta-2,4-diene-1,7-dioate isomerase: YPDSF_1361, YPDSF_1362.

Further reactions:
  L-Tyrosine <=> 3-(4-Hydroxyphenyl)pyruvate. L-Tyrosine + 2-Oxoglutarate <=> 3-(4-Hydroxyphenyl)pyruvate + L-Glutamate (R00734, EC 2.6.1.1, 2.6.1.57, 2.6.1.9). Catalysed by aspartate aminotransferase: YPDSF_2285; histidinol-phosphate aminotransferase: YPDSF_1429; aromatic-amino-acid transaminase: YPDSF_3650.
  3,4-Dihydroxy-L-phenylalanine => Dopamine. 3,4-Dihydroxy-L-phenylalanine <=> Dopamine + CO2 (R02080, EC 4.1.1.28). Catalysed by aromatic-L-amino-acid/L-tryptophan decarboxylase: YPDSF_2502.
  L-Tyrosine => Tyramine. L-Tyrosine <=> Tyramine + CO2 (R00736, EC 4.1.1.28). Catalysed by aromatic-L-amino-acid/L-tryptophan decarboxylase: YPDSF_2502.
  4-Hydroxyphenylacetate => 3,4-Dihydroxyphenylacetate. 4-Hydroxyphenylacetate + Oxygen + NADH + H+ <=> 3,4-Dihydroxyphenylacetate + NAD+ + H2O (R02698, EC 1.14.14.9). Catalysed by 4-hydroxyphenylacetate 3-monooxygenase: YPDSF_1354; flavin reductase (NADH): YPDSF_1353.
  2-Hydroxyhepta-2,4-dienedioate => 2,4-Dihydroxyhept-2-enedioate. 2-Hydroxyhepta-2,4-dienedioate + H2O <=> 2,4-Dihydroxyhept-2-enedioate (R06897, EC 4.2.1.-). Catalysed by 2-oxo-hept-3-ene-1,7-dioate hydratase: YPDSF_1357.
  2,4-Dihydroxyhept-2-enedioate => Succinate semialdehyde. Succinate semialdehyde + Pyruvate <=> 2,4-Dihydroxyhept-2-enedioate (R01647, EC 4.1.2.52). Catalysed by 4-hydroxy-2-oxoheptanedioate aldolase: YPDSF_1356.
  Succinate semialdehyde => Succinate. Succinate semialdehyde + NAD+ + H2O <=> Succinate + NADH + H+ (R00713, EC 1.2.1.16). Catalysed by succinate-semialdehyde dehydrogenase / glutarate-semialdehyde dehydrogenase: YPDSF_0294, YPDSF_2406.
  Succinate semialdehyde => Succinate. Succinate semialdehyde + NADP+ + H2O <=> Succinate + NADPH + H+ (R00714, EC 1.2.1.16, 1.2.1.79). Catalysed by succinate-semialdehyde dehydrogenase / glutarate-semialdehyde dehydrogenase: YPDSF_0294, YPDSF_2406.
  2-Oxohept-3-enedioate => 2,4-Dihydroxyhept-2-enedioate. 2-Oxohept-3-enedioate + H2O <=> 2,4-Dihydroxyhept-2-enedioate (R04132, EC 4.2.1.-). Catalysed by 2-oxo-hept-3-ene-1,7-dioate hydratase: YPDSF_1357.
  3-Hydroxyphenylacetate => 3,4-Dihydroxyphenylacetate. 3-Hydroxyphenylacetate + Oxygen + NADH + H+ <=> 3,4-Dihydroxyphenylacetate + NAD+ + H2O (R03299, EC 1.14.14.9). Catalysed by 4-hydroxyphenylacetate 3-monooxygenase: YPDSF_1354; flavin reductase (NADH): YPDSF_1353.
  3,4-Dihydroxyphenylethyleneglycol <=> 3,4-Dihydroxymandelaldehyde. 3,4-Dihydroxyphenylethyleneglycol + NAD+ <=> 3,4-Dihydroxymandelaldehyde + NADH + H+ (R04880, EC 1.1.1.1). Catalysed by S-(hydroxymethyl)glutathione dehydrogenase / alcohol dehydrogenase: YPDSF_1475; acetaldehyde dehydrogenase / alcohol dehydrogenase: YPDSF_0956; alcohol dehydrogenase: YPDSF_3645.

Modules complete in this genome:
  Homoprotocatechuate degradation, homoprotocatechuate => 2-oxohept-3-enedioate (M00533)
